One subsystem of 487521.10 (emmamglass/ProbioticsAndWomensHealth), a genome-scale metabolic model of Mycobacterium intracellulare ATCC 13950: 15 reactions and 24 genes.
The model file names no subsystems; reactions are grouped by the subsystem or pathway that their identifiers have in BiGG, VMH, KEGG or MetaCyc, so a group may be only a fragment of its pathway.
The model names genes by KEGG entries, such as mit:OCO_43290. These are probably homologs, not this organism's own genes.

- L-Fuculose1-phosphate ⇌ Glycerone-phosphate + L-Lactaldehyde in the cytosol. L-Fuculose-1-Phosphate Lactaldehyde-Lyase (EC 4.1.2.17), encoded by mit:OCO_43290 or mia:OCU_32770 or halc:EY643_13550.
- D-fructose-1-phosphate ⇌ Glycerone-phosphate + D-Glyceraldehyde in the cytosol. D-Fructose 1-phosphate D-glyceraldehyde-3-phosphate-lyase (EC 4.1.2.13), encoded by mit:OCO_46950 or mit:OCO_51100.
- NAD + Sorbitol ⇌ D-Fructose + NADH + H+ in the cytosol. D-Glucitol:NAD+ 2-oxidoreductase (EC 1.1.1.124, 1.1.1.138, 1.1.1.14), encoded by mavi:RC58_02205 or mia:OCU_49400 or bcoh:BC6307_19015.
- ATP + D-Fructose ⇌ ADP + H+ + 6-O-phosphonato-beta-D-fructofuranose in the cytosol. ATP:D-fructose 6-phosphotransferase (EC 2.7.1.1, 2.7.1.4), encoded by mia:OCU_09280 or micg:GJV80_01630.
- D-mannose-6-phosphate ⇌ 6-O-phosphonato-beta-D-fructofuranose in the cytosol. D-mannose-6-phosphate aldose-ketose-isomerase (EC 5.3.1.8), encoded by mit:OCO_40770 or ars:ADJ73_09055.
- PPi + 6-O-phosphonato-beta-D-fructofuranose ⇌ Phosphate + H+ + 1,6-di-O-phosphonato-beta-D-fructofuranose in the cytosol. Diphosphate:Beta-D-Fructose-6-Phosphate 1-Phosphotransferase (EC 2.7.1.90), encoded by mit:OCO_36770.
- Levan + H2O ⇌ D-Fructose in the cytosol. beta-D-Fructan fructohydrolase (EC 3.2.1.80), encoded by marf:CJ739_2575.
- D-Mannitol + NAD ⇌ NADH + H+ + D-Fructose in the cytosol. D-Mannitol:NAD+ 2-oxidoreductase (EC 1.1.1.11, 1.1.1.124, 1.1.1.138), encoded by mia:OCU_47370.
- L-Fucose + NAD ⇌ L-Fucono-1,5-lactone + NADH + H+ in the cytosol. L-fucose:NAD+ 1-oxidoreductase (EC 1.1.1.122), encoded by mia:OCU_10110.
- D-Allose 6-phosphate ⇌ Allulose 6-phosphate in the cytosol. D-Allose-6-Phosphate Aldose-Ketose-Isomerase (EC 5.3.1.-), encoded by mit:OCO_17720.
- D-Mannose1-phosphate ⇌ D-mannose-6-phosphate in the cytosol. D-Mannose 6-phosphate 1,6-phosphomutase (EC 5.4.2.8), encoded by mmm:W7S_20365.
- L-Rhamnonate → 2-Dehydro-3-deoxy-L-rhamnonate + H2O in the cytosol. L-Rhamnonate hydro-lyase (EC 4.2.1.90), encoded by bcew:DM40_5119.
- GTP + D-Mannose1-phosphate → PPi + GDP-mannose in the cytosol. Mannose-1-Phosphate Guanylyltransferase (EC 2.7.7.13), encoded by mit:OCO_40870.
- GDP-mannose → H2O + GDP-4-dehydro-D-rhamnose in the cytosol. GDP-D-mannose 4,6-dehydratase (EC 4.2.1.47), encoded by mit:OCO_31130 or hty:BN2458_PEG0800 or mit:OCO_31020.
- GDP-4-dehydro-D-rhamnose + NADPH + H+ ⇌ GDP-L-fucose + NADP in the cytosol. GDP-L-fucose synthase (EC 1.1.1.271), encoded by mit:OCO_31010.

Genes: mit:OCO_40770, ars:ADJ73_09055, mit:OCO_43290, mia:OCU_32770, halc:EY643_13550, mit:OCO_31010, mavi:RC58_02205, mia:OCU_49400, bcoh:BC6307_19015, mit:OCO_46950, mit:OCO_51100, mia:OCU_10110, mit:OCO_31130, hty:BN2458_PEG0800, mit:OCO_31020, mit:OCO_17720, mia:OCU_09280, micg:GJV80_01630, mit:OCO_36770, mmm:W7S_20365, marf:CJ739_2575, mia:OCU_47370, bcew:DM40_5119, mit:OCO_40870

Subsystem: Fructose and mannose metabolism